One subsystem of KBase model GCF_000307165.1, a genome-scale metabolic model of Amphibacillus xylanus NBRC 15112: 15 reactions and 11 genes.
The model file names no subsystems; reactions are grouped by the subsystem or pathway that their identifiers have in BiGG, VMH, KEGG or MetaCyc, so a group may be only a fragment of its pathway.

reaction | equation | compartment | EC | gene rule | PMID
acetyl-CoA:L-serine O-acetyltransferase | Acetyl-CoA + L-Serine → CoA + O-Acetyl-L-serine | cytosol | 2.3.1.30 | AXY_RS00585 | -
O3-acetyl-L-serine:hydrogen-sulfide 2-amino-2-carboxyethyltransferase | H2S + O-Acetyl-L-serine → Acetate + L-Cysteine | cytosol | 2.5.1.47, 2.5.1.65 | AXY_RS00435 | -
O-Acetyl-L-homoserine succinate-lyase (adding cysteine) | L-Cysteine + O-Acetyl-L-homoserine ⇌ Acetate + H+ + Cystathionine | cytosol | 2.5.1.48 | AXY_RS10035 | -
L-Cysteine hydrogen-sulfide-lyase (deaminating; pyruvate-forming) | H2O + L-Cysteine → NH3 + Pyruvate + H+ + H2S | cytosol | 4.1.99.1, 4.4.1.1, 4.4.1.28 | AXY_RS04415 | -
O4-succinyl-L-homoserine:hydrogen sulfide S-(3-amino-3-carboxypropyl)transferase | H2S + O-Succinyl-L-homoserine → Succinate + Homocysteine | cytosol | 2.5.1.-, 2.5.1.48 | AXY_RS10575 | -
O-Succinyl-L-homoserine succinate-lyase (deaminating; 2-oxobutanoate-forming) | H2O + O-Succinyl-L-homoserine ⇌ NH3 + Succinate + H+ + 2-Oxobutyrate | cytosol | 2.5.1.48, 4.3.1.- | AXY_RS10035 | -
5-Methyltetrahydropteroyltri-L-glutamate:L-homocysteine S-methyltransferase | Homocysteine + 5-Methyltetrahydropteroyltri-L-glutamate ⇌ L-Methionine + Tetrahydropteroyltri-L-glutamate | cytosol | 2.1.1.14 | AXY_RS04320 and AXY_RS10100 | -
ATP:L-methionine S-adenosyltransferase | H2O + ATP + L-Methionine → Phosphate + PPi + S-Adenosyl-L-methionine + H+ | cytosol | 2.5.1.6 | AXY_RS04465 | -
L-methionine:oxidized-thioredoxin S-oxidoreductase | H2O + L-Methionine + trdox ⇌ L-Methionine S-oxide + trdrd | cytosol | 1.8.4.13, 1.8.4.14 | AXY_RS06880 | -
O-acetyl-L-homoserine acetate-lyase (L-homocysteine forming) | H2S2O3 + O-Acetyl-L-homoserine + trdrd → Acetate + H+ + Sulfite + Homocysteine + trdox | cytosol | - | AXY_RS10575 | -
5-Methyltetrahydrofolate:L-homocysteine S-methyltransferase | Homocysteine + 5-Methyltetrahydrofolate → L-Methionine + Tetrahydrofolate | cytosol | 2.1.1.13 | - | -
O-acetyl-L-homoserine:hydrogen sulfide S-(3-amino-3-carboxypropyl)transferase | H2S + O-Acetyl-L-homoserine → Acetate + Homocysteine | cytosol | 2.5.1.49, 4.2.99.10 | AXY_RS10575 | -
Methylthioadenosine methylthioribohydrolase | H2O + 5-Methylthioadenosine ⇌ Adenine + 5-Methylthio-D-ribose | cytosol | 3.2.2.16, 3.2.2.9 | AXY_RS05555 | -
S-Adenosyl-L-homocysteine homocysteinylribohydrolase | H2O + S-Adenosyl-homocysteine ⇌ Adenine + S-Ribosylhomocysteine | cytosol | 3.2.2.9 | AXY_RS05555 | -
Succinyl-CoA:L-homoserine O-succinyltransferase | Succinyl-CoA + L-Homoserine → CoA + O-Succinyl-L-homoserine | cytosol | 2.3.1.46 | AXY_RS08535 | -

Genes: AXY_RS00585, AXY_RS05555, AXY_RS00435, AXY_RS10575, AXY_RS04320, AXY_RS10100, AXY_RS04415, AXY_RS04465, AXY_RS10035, AXY_RS06880, AXY_RS08535

Subsystem: Cysteine and methionine metabolism